Burkholderia xenovorans LB400 SEED model (ModelSEED/ProjectNotebooks): Coenzyme B12 biosynthesis
Organism: Paraburkholderia xenovorans LB400
27 reactions and 19 genes.

1. precorrin-6Y:NADP+ oxidoreductase, EC 1.3.1.54
   NADP + Precorrin 6B ⇌ NADPH + H+ + Precorrin 6A  (cytosol)
   Genes: peg.1349

2. adenosylcobyric acid:(R)-1-aminopropan-2-ol ligase (ADP-forming), EC 6.3.1.10
   ATP + 1-Aminopropan-2-ol + Adenosylcobyric acid ⇌ ADP + Phosphate + H+ + Adenosyl cobinamide  (cytosol)
   Genes: peg.1718

3. Adenosyl cobinamide kinase, EC 2.7.1.156
   ATP + Adenosyl cobinamide ⇌ ADP + H+ + Adenosyl cobinamide phosphate  (cytosol)
   Genes: peg.1717

4. adenosylcobyric acid:(R)-1-aminopropan-2-yl phosphate ligase, EC 6.3.1.10
   ATP + (R)-1-Aminopropan-2-yl phosphate + Adenosylcobyric acid ⇌ ADP + Phosphate + 2 H+ + Adenosyl cobinamide phosphate  (cytosol)
   Genes: peg.1718

5. rxn04413, EC 2.7.1.156
   GTP + Adenosyl cobinamide ⇌ GDP + H+ + Adenosyl cobinamide phosphate  (cytosol)
   Genes: peg.1717

6. ATP:cobinamide Cobeta-adenosyltransferase, EC 2.5.1.17
   ATP + Cobinamide ⇌ Triphosphate + Adenosyl cobinamide  (cytosol)
   Genes: (peg.4117) or (peg.7441)

7. cob(I)alamin adenosyltransferase, EC 2.5.1.17
   ATP + Cbl ⇌ Calomide + Triphosphate  (cytosol)
   Genes: (peg.4117) or (peg.7441)

8. S-Adenosyl-L-methionine:precorrin-4 C20-methyltransferase, EC 2.1.1.130
   S-Adenosyl-L-methionine + H+ + Precorrin 2 ⇌ S-Adenosyl-homocysteine + Precorrin 3A  (cytosol)
   Genes: peg.1344

9. rxn07588, EC 2.1.1.-, 2.1.1.132
   S-Adenosyl-L-methionine + Cobalt-precorrin 6B ⇌ S-Adenosyl-homocysteine + H+ + Cobalt-precorrin 7  (cytosol)
   Genes: peg.1347

10. cobalt-precorrin-4 methyltransferase, EC 2.1.1.133
   S-Adenosyl-L-methionine + Cobalt-precorrin 4 ⇌ S-Adenosyl-homocysteine + Cobalt-precorrin 5  (cytosol)
   Genes: peg.1350

11. rxn07589, EC 2.1.1.196
   S-Adenosyl-L-methionine + Cobalt-precorrin 7 ⇌ CO2 + S-Adenosyl-homocysteine + Cobalt-precorrin 8  (cytosol)
   Genes: peg.1347

12. S-adenosyl-L-methionine:cobalt-factor-II C20-methyltransferase, EC 2.1.1.151
   S-Adenosyl-L-methionine + Cobalt-precorrin 2 ⇌ S-Adenosyl-homocysteine + H+ + Cobalt-precorrin 3  (cytosol)
   Genes: peg.1344

13. S-Adenosyl-L-methionine:precorrin-3B C17-methyltransferase, EC 2.1.1.131
   S-Adenosyl-L-methionine + Precorrin 3B ⇌ S-Adenosyl-homocysteine + 2 H+ + Precorrin 4  (cytosol)
   Genes: peg.1343

14. rxn07587, EC 2.1.1.195
   S-Adenosyl-L-methionine + Cobalt-precorrin 5B ⇌ S-Adenosyl-homocysteine + H+ + Cobalt-precorrin 6  (cytosol)
   Genes: peg.1348

15. S-Adenosyl-L-methionine:1-precorrin-6Y C5,15-methyltransferase, EC 2.1.1.132
   2 S-Adenosyl-L-methionine + Precorrin 6B ⇌ CO2 + 2 S-Adenosyl-homocysteine + 2 H+ + Precorrin 8  (cytosol)
   Genes: peg.1347

16. S-adenosyl-L-methionine:precorrin-4 C11 methyltransferase, EC 2.1.1.133
   S-Adenosyl-L-methionine + Precorrin 4 ⇌ S-Adenosyl-homocysteine + H+ + Precorrin 5  (cytosol)
   Genes: peg.1350

17. precorrin-3B C17-methyltransferase, EC 2.1.1.131
   S-Adenosyl-L-methionine + Cobalt-precorrin 3 ⇌ S-Adenosyl-homocysteine + H+ + Cobalt-precorrin 4  (cytosol)
   Genes: peg.1343

18. Precorrin 8X 11,12-methylmutase, EC 5.4.1.2
   H+ + Precorrin 8 ⇌ Hydrogenobyrinate  (cytosol)
   Genes: peg.1345

19. Hydrogenobyrinate  <=> Hydrogenobyrinate a,c diamide
   H2O + 2 ATP + 2 L-Glutamine + Hydrogenobyrinate ⇌ 2 ADP + PPi + 2 L-Glutamate + Hydrogenobyrinate diamide  (cytosol)
   Genes: peg.4118

20. rxn06979, EC 6.3.1.-
   2 H2O + 2 ATP + 2 L-Glutamine + Cobyrinate ⇌ 2 ADP + 2 Phosphate + 2 L-Glutamate + 2 H+ + Cob(II)yrinate diamide  (cytosol)
   Genes: peg.4118

21. cob(II)yrinic acid-a,c-diamide:FMN oxidoreductase, EC 1.16.8.1
   flavin_mononucleotide reduced_C17H22N4O9P + 2 Cob(II)yrinate diamide ⇌ FMN + 2 H+ + 2 Cob(I)yrinate diamide  (cytosol)
   Genes: peg.4119

22. cobaltochelatase, EC 6.6.1.2
   H2O + ATP + Co2+ + Hydrogenobyrinate diamide ⇌ ADP + Phosphate + 2 H+ + Cob(II)yrinate diamide  (cytosol)
   Genes: (peg.8379) or (peg.8380)

23. precorrin-6A reductase, EC 1.3.1.54
   NADPH + H+ + Cobalt-precorrin 6 ⇌ NADP + Cobalt-precorrin 6B  (cytosol)
   Genes: peg.1349

24. precorrin-8X methylmutase, EC 5.4.1.2
   Cobalt-precorrin 8 ⇌ Cobyrinate  (cytosol)
   Genes: peg.1345

25. rxn07586, EC 3.7.1.12
   H2O + Cobalt-precorrin 5 ⇌ H+ + Acetaldehyde + Cobalt-precorrin 5B  (cytosol)
   Genes: peg.1343

26. Precorrin 3A + Oxygen <=> Precorrin 3B
   0.5 O2 + Precorrin 3A ⇌ Precorrin 3B  (cytosol)
   Genes: peg.1346

27. S-Adenosyl-L-methionine:uroporphyrin-III C-methyltransferase, EC 1.3.1.76
   NAD + Precorrin 2 ⇌ NADH + H+ + Sirohydrochlorin  (cytosol)
   Genes: (peg.2480) or (peg.4110) or (peg.4242)